# Cardiolipin Biosynthesis CL(12:0/21:0/a-25:0/a-25:0) (SMP0265968)

Organism: Mus musculus
Category: Metabolite Pathway / Metabolic

## Reactions among these elements
1. Dihydroxyacetone phosphate + NADH => Glycerol 3-phosphate + NAD; catalysed by Glycerol-3-phosphate dehydrogenase [NAD(+)], cytoplasmic (Gpd1)
2. Lauroyl-CoA + Glycerol 3-phosphate => Coenzyme A + LysoPA(12:0/0:0); catalysed by Glycerol-3-phosphate acyltransferase (Gpam), glycerol-3-phosphate acyltransferase

## Proteins
Glycerol-3-phosphate dehydrogenase [NAD(+)], cytoplasmic (Gpd1, P13707); Glycerol-3-phosphate dehydrogenase [NAD(+)], cytoplasmic (Gpd1, Q5DTS5); 1-Acyl-sn-glycerol-3-phosphate acyltransferase epsilon (Agpat5, Q9D1E8); 1-acyl-sn-glycerol-3-phosphate acyltransferase epsilon (Agpat5, Q8CGN6); Phosphatidate cytidylyltransferase 2 (Cds2, Q99L43); Phosphatidate cytidylyltransferase 2 (Cds2, Q6NSU1); CDP-diacylglycerol--glycerol-3-phosphate 3-phosphatidyltransferase, mitochondrial (Pgs1, Q8BHF7); CDP-diacylglycerol--glycerol-3-phosphate 3-phosphatidyltransferase, mitochondrial (Pgs1, Q8R4R7); Phosphatidylglycerophosphatase and protein-tyrosine phosphatase 1 (Ptpmt1, Q66GT5); Phosphatidylglycerophosphatase and protein-tyrosine phosphatase 1 (Ptpmt1, Q9D622); Glycerol-3-phosphate acyltransferase; Cardiolipin synthase

## Genes in the diagram
Gpam, Crls1

## Metabolites
CDP-DG(a-25:0/a-25:0); Coenzyme A; Cytidine monophosphate; Cytidine triphosphate; Dihydroxyacetone phosphate; Glycerol 3-phosphate; Heneicosanoyl-CoA; Hydrogen Ion; Lauroyl-CoA; LysoPA(12:0/0:0); NAD; NADH; PG(16:0/16:0); Phosphate; Pyrophosphate; Water

## Summary
Cardiolipin (CL) is an important component of the inner mitochondrial membrane where it constitutes about 20% of the total lipid composition. It is essential for the optimal function of numerous enzymes that are involved in mitochondrial energy metabolism (Wikipedia). Cardiolipin biosynthesis occurs mainly in the mitochondria, but there also exists an alternative synthesis route for CDP-diacylglycerol that takes place in the endoplasmic reticulum. This second route may supplement this pathway. All membrane-localized enzymes are coloured dark green in the image. First, dihydroxyacetone phosphate (or glycerone phosphate) from glycolysis is used by the cytosolic enzyme glycerol-3-phosphate dehydrogenase [NAD(+)] to synthesize sn-glycerol 3-phosphate. Second, the mitochondrial outer membrane enzyme glycerol-3-phosphate acyltransferase esterifies an acyl-group to the sn-1 position of sn-glycerol 3-phosphate to form 1-acyl-sn-glycerol 3-phosphate (lysophosphatidic acid or LPA). Third, the enzyme 1-acyl-sn-glycerol-3-phosphate acyltransferase converts LPA into phosphatidic acid (PA or 1,2-diacyl-sn-glycerol 3-phosphate) by esterifying an acyl-group to the sn-2 position of the glycerol backbone. PA is then transferred to the inner mitochondrial membrane to continue cardiolipin synthesis. Fourth, magnesium-dependent phosphatidate cytidylyltransferase catalyzes the conversion of PA into CDP-diacylglycerol. Fifth, CDP-diacylglycerol--glycerol-3-phosphate 3-phosphatidyltransferase synthesizes phosphatidylglycerophosphate (PGP). Sixth, phosphatidylglycerophosphatase and protein-tyrosine phosphatase dephosphorylates PGP to form phosphatidylglycerol (PG). Last, cardiolipin synthase catalyzes the synthesis of cardiolipin by transferring a phosphatidyl group from a second CDP-diacylglycerol to PG. It requires a divalent metal cation cofactor.

## References
PMID 3027100, PMID 3755721, PMID 3015943, PMID 1721057, PMID 16682971, PMID 16141072